# Cardiolipin Biosynthesis CL(20:4(5Z,8Z,11Z,14Z)/14:0/14:0/18:1(9Z)) (SMP0672236)

Organism: Rattus norvegicus
Category: Metabolite Pathway / Metabolic
Propagated by homology from SMP0229167

## Summary
Cardiolipin (CL) is an important component of the inner mitochondrial membrane where it constitutes about 20% of the total lipid composition. It is essential for the optimal function of numerous enzymes that are involved in mitochondrial energy metabolism (Wikipedia). Cardiolipin biosynthesis occurs mainly in the mitochondria, but there also exists an alternative synthesis route for CDP-diacylglycerol that takes place in the endoplasmic reticulum. This second route may supplement this pathway. All membrane-localized enzymes are coloured dark green in the image. First, dihydroxyacetone phosphate (or glycerone phosphate) from glycolysis is used by the cytosolic enzyme glycerol-3-phosphate dehydrogenase [NAD(+)] to synthesize sn-glycerol 3-phosphate. Second, the mitochondrial outer membrane enzyme glycerol-3-phosphate acyltransferase esterifies an acyl-group to the sn-1 position of sn-glycerol 3-phosphate to form 1-acyl-sn-glycerol 3-phosphate (lysophosphatidic acid or LPA). Third, the enzyme 1-acyl-sn-glycerol-3-phosphate acyltransferase converts LPA into phosphatidic acid (PA or 1,2-diacyl-sn-glycerol 3-phosphate) by esterifying an acyl-group to the sn-2 position of the glycerol backbone. PA is then transferred to the inner mitochondrial membrane to continue cardiolipin synthesis. Fourth, magnesium-dependent phosphatidate cytidylyltransferase catalyzes the conversion of PA into CDP-diacylglycerol. Fifth, CDP-diacylglycerol--glycerol-3-phosphate 3-phosphatidyltransferase synthesizes phosphatidylglycerophosphate (PGP). Sixth, phosphatidylglycerophosphatase and protein-tyrosine phosphatase dephosphorylates PGP to form phosphatidylglycerol (PG). Last, cardiolipin synthase catalyzes the synthesis of cardiolipin by transferring a phosphatidyl group from a second CDP-diacylglycerol to PG. It requires a divalent metal cation cofactor.

## References
PMID 15057822, PMID 22673903, PMID 15489334, PMID 15632090